Amino sugar and nucleotide sugar metabolism in Roseburia sp. CAG:182
Subsystem of 1262942.0 (lanl/friendlyNets), a genome-scale metabolic model of Roseburia sp. CAG:182. It holds 10 reactions and 10 genes.
The model file names no subsystems; reactions are grouped by the subsystem or pathway that their identifiers have in BiGG, VMH, KEGG or MetaCyc, so a group may be only a fragment of its pathway.

1. CDPglucose 4,6-hydro-lyase, EC 4.2.1.45
   CDP-glucose => CDP-4-dehydro-6-deoxy-D-glucose + H2O  (cytosol)
   Genes: CDF43414.1

2. N-Acetyl-D-glucosamine-6-phosphate amidohydrolase, EC 3.5.1.25
   N-Acetyl-D-glucosamine 6-phosphate + H2O <=> Acetate + D-Glucosamine phosphate  (cytosol)
   Genes: CDF43050.1

3. D-Glucosamine 1-phosphate 1,6-phosphomutase, EC 5.4.2.10
   D-Glucosamine1-phosphate <=> D-Glucosamine phosphate  (cytosol)
   Genes: CDF43374.1 or CDF42246.1

4. UDP-N-acetylmuramate:NADP+ oxidoreductase, EC 1.1.1.158, 1.3.1.98
   NADP + UDP-MurNAc <=> UDP-N-acetylglucosamine enolpyruvate + NADPH + H+  (cytosol)
   Genes: CDF43826.1

5. Acetyl-CoA:D-glucosamine-1-phosphate N-acetyltransferase, EC 2.3.1.157
   D-Glucosamine1-phosphate + Acetyl-CoA => N-Acetyl-D-glucosamine1-phosphate + CoA + H+  (cytosol)
   Genes: (CDF43593.1 or CDF42120.1) and CDF42120.1

6. UTP:N-acetyl-alpha-D-glucosamine-1-phosphate uridylyltransferase, EC 2.7.7.23
   UTP + N-Acetyl-D-glucosamine1-phosphate => PPi + UDP-N-acetylglucosamine  (cytosol)
   Genes: CDF42333.1 or ((CDF43593.1 or CDF42120.1) and CDF42120.1)

7. Phosphoenolpyruvate:UDP-N-acetyl-D-glucosamine 1-carboxyvinyl-transferase, EC 2.5.1.7
   UDP-N-acetylglucosamine + Phosphoenolpyruvate => Phosphate + UDP-N-acetylglucosamine enolpyruvate  (cytosol)
   Genes: CDF42114.1

8. UDP-N-acetyl-D-glucosamine 4-epimerase, EC 5.1.3.2, 5.1.3.7
   UDP-N-acetylglucosamine => UDP-N-acetyl-D-galactosamine  (cytosol)

9. UDP-N-acetyl-D-glucosamine 2-epimerase, EC 5.1.3.14
   UDP-N-acetylglucosamine => UDP-N-acetyl-D-mannosamine  (cytosol)

10. N-acetyl-D-glucosamine 2-epimerase, EC 2.7.1.59, 5.1.3.8
   N-Acetyl-D-glucosamine <=> N-Acetyl-D-mannosamine  (cytosol)
   Genes: CDF43031.1

Genes: CDF43414.1, CDF43050.1, CDF43826.1, CDF42114.1, CDF43593.1, CDF42120.1, CDF43031.1, CDF43374.1, CDF42246.1, CDF42333.1